SRR9274951.asm1 (Gibbons-Lab/2021_microbiome_course_data): Polyprenyl Metabolism
Organism: an organism or community that the file does not name
8 reactions and 3 genes.
The model file names no subsystems; reactions are grouped by the subsystem or pathway that their identifiers have in BiGG, VMH, KEGG or MetaCyc, so a group may be only a fragment of its pathway.

1. HMEDS
   2-C-methyl-D-erythritol 2,4-cyclodiphosphate + 2 Reduced ferredoxin → 2 Oxidized ferredoxin + H2O + Hmbpp c  (cytosol)
   Genes: k141_17_263

2. HMEDR
   2 H+ + Hmbpp c + NADH → H2O + Isopentenyl diphosphate + NAD+  (cytosol)
   Genes: k141_17_151

3. DCPDPS
   Farnesyl diphosphate + 7 Isopentenyl diphosphate → (E,E,E,E,E,E,E,Z,Z) Decaprenyl diphosphate + 7 Diphosphate  (cytosol)

4. UDPDPS2
   (E,E,E,E,E,E,E,Z,Z) Decaprenyl diphosphate + Isopentenyl diphosphate + H+ → Diphosphate + Undecaprenyl diphosphate  (cytosol)
   Genes: k141_17_260

5. Decaprenyl synthase (DPPS), EC 2.5.1.91
   Farnesyl diphosphate + 7 Isopentenyl diphosphate → All trans Decaprenyl diphosphate + 7 Diphosphate  (cytosol)
   Genes: k141_17_260

6. Undecaprenyl-diphosphate synthase (UDPDPS)
   All trans Decaprenyl diphosphate + Isopentenyl diphosphate + H+ → Diphosphate + Undecaprenyl diphosphate  (cytosol)
   Genes: k141_17_260

7. IPDPUDCT
   Geranylgeranyl diphosphate + 7 Isopentenyl diphosphate + H+ → 7 Diphosphate + Undecaprenyl diphosphate  (cytosol)
   Genes: k141_17_260

8. 2C-methyl-D-erythritol 2,4 cyclodiphosphate dehydratase (MECDPDH)
   2-C-methyl-D-erythritol 2,4-cyclodiphosphate + H+ → 1-hydroxy-2-methyl-2-(E)-butenyl 4-diphosphate + H2O  (cytosol)
   Genes: k141_17_263

Genes: k141_17_260, k141_17_151, k141_17_263